One subsystem of SRR9205666.asm1 (Gibbons-Lab/2021_microbiome_course_data), a genome-scale metabolic model of an organism or community that the file does not name: 128 reactions and 109 genes.
The model file names no subsystems; reactions are grouped by the subsystem or pathway that their identifiers have in BiGG, VMH, KEGG or MetaCyc, so a group may be only a fragment of its pathway.

1. 4-amino-4-deoxychorismate synthase, EC 2.6.1.85
   Chorismate + L-Glutamine => 4-amino-4-deoxychorismate + L-Glutamate  (cytosol)
   Genes: k141_34_39 or k141_34_40 or k141_94_21 or (k141_34_39 and k141_34_40) or (k141_34_40 and k141_94_21)

2. 4-aminobenzoate synthase, EC 4.1.3.38
   4-amino-4-deoxychorismate => 4-Aminobenzoate + H+ + Pyruvate  (cytosol)
   Genes: k141_34_40 or k141_34_8 or k141_94_21

3. Dihydropteroate synthase, EC 2.5.1.15
   4-Aminobenzoate + 6-hydroxymethyl-dihydropterin pyrophosphate => Dihydropteroate + Diphosphate  (cytosol)
   Genes: k141_93_59

4. Dihydrofolate synthase, EC 6.3.2.12, 6.3.2.17
   ATP + Dihydropteroate + L-Glutamate => ADP + 7,8-Dihydrofolate + H+ + Phosphate  (cytosol)
   Genes: k141_26_6

5. Dihydrofolate reductase, EC 1.5.1.3
   7,8-Dihydrofolate + H+ + Nicotinamide adenine dinucleotide phosphate - reduced <=> Nicotinamide adenine dinucleotide phosphate + 5,6,7,8-Tetrahydrofolate  (cytosol)
   Genes: k141_23_12 or k141_59_100 or k141_59_101

6. 1-deoxy-D-xylulose 5-phosphate synthase, EC 2.2.1.7
   Glyceraldehyde 3-phosphate + H+ + Pyruvate => CO2 + 1-deoxy-D-xylulose 5-phosphate  (cytosol)
   Genes: k141_105_12 or k141_71_30

7. 1-deoxy-D-xylulose reductoisomerase, EC 1.1.1.267
   1-deoxy-D-xylulose 5-phosphate + H+ + Nicotinamide adenine dinucleotide phosphate - reduced => 2-C-methyl-D-erythritol 4-phosphate + Nicotinamide adenine dinucleotide phosphate  (cytosol)
   Genes: k141_50_41

8. 2-C-methyl-D-erythritol 4-phosphate cytidylyltransferase, EC 2.7.7.60
   2-C-methyl-D-erythritol 4-phosphate + CTP + H+ => 4-(cytidine 5'-diphospho)-2-C-methyl-D-erythritol + Diphosphate  (cytosol)
   Genes: k141_50_54 or k141_93_15

9. 4-(cytidine 5'-diphospho)-2-C-methyl-D-erythritol kinase, EC 2.7.1.148
   4-(cytidine 5'-diphospho)-2-C-methyl-D-erythritol + ATP => 2-phospho-4-(cytidine 5'-diphospho)-2-C-methyl-D-erythritol + ADP + H+  (cytosol)
   Genes: k141_43_16

10. 2-C-methyl-D-erythritol 2,4-cyclodiphosphate synthase, EC 4.6.1.12
   2-phospho-4-(cytidine 5'-diphospho)-2-C-methyl-D-erythritol => 2-C-methyl-D-erythritol 2,4-cyclodiphosphate + CMP  (cytosol)
   Genes: k141_50_54

11. 2C-methyl-D-erythritol 2,4 cyclodiphosphate dehydratase
   2-C-methyl-D-erythritol 2,4-cyclodiphosphate + Nicotinamide adenine dinucleotide - reduced => 1-hydroxy-2-methyl-2-(E)-butenyl 4-diphosphate + H2O + Nicotinamide adenine dinucleotide  (cytosol)
   Genes: k141_67_47

12. 1-hydroxy-2-methyl-2-(E)-butenyl 4-diphosphate reductase (dmpp), EC 1.17.1.2
   1-hydroxy-2-methyl-2-(E)-butenyl 4-diphosphate + H+ + Nicotinamide adenine dinucleotide - reduced => Dimethylallyl diphosphate + H2O + Nicotinamide adenine dinucleotide  (cytosol)
   Genes: k141_59_88 or k141_91_199

13. Dimethylallyltranstransferase, EC 2.5.1.1
   Dimethylallyl diphosphate + Isopentenyl diphosphate => Geranyl diphosphate + Diphosphate  (cytosol)
   Genes: k141_48_53 or k141_59_91

14. Geranyltranstransferase, EC 2.5.1.10
   Geranyl diphosphate + Isopentenyl diphosphate => Farnesyl diphosphate + Diphosphate  (cytosol)
   Genes: k141_48_53 or k141_59_91 or k141_83_119

15. Octaprenyl pyrophosphate synthase, EC 2.5.1.90
   Farnesyl diphosphate + 5 Isopentenyl diphosphate => All-trans-Octaprenyl diphosphate + 5 Diphosphate  (cytosol)
   Genes: k141_48_53

16. 1,4-dihydroxy-2-naphthoate octaprenyltransferase
   1,4-Dihydroxy-2-naphthoate + All-trans-Octaprenyl diphosphate => 2-Demethylmenaquinone 8 + CO2 + H+ + Diphosphate  (cytosol)

17. S-adenosylmethione:2-demethylmenaquinone methyltransferase
   2-Demethylmenaquinone 8 + S-Adenosyl-L-methionine => S-Adenosyl-L-homocysteine + H+ + Menaquinone 8  (cytosol)
   Genes: k141_71_131

18. L-aspartate oxidase
   L-Aspartate + Menaquinone 8 => H+ + Iminoaspartate + Menaquinol 8  (cytosol)
   Genes: k141_4_14

19. Quinolinate synthase, EC 2.5.1.72
   Dihydroxyacetone phosphate + Iminoaspartate => 2 H2O + Phosphate + Quinolinate  (cytosol)
   Genes: k141_48_165

20. Nicotinate-nucleotide diphosphorylase (carboxylating), EC 2.4.2.19
   2 H+ + 5-Phospho-alpha-D-ribose 1-diphosphate + Quinolinate => CO2 + Nicotinate D-ribonucleotide + Diphosphate  (cytosol)
   Genes: k141_37_24

21. Undecaprenyl diphosphate synthase, EC 2.5.1.31
   Farnesyl diphosphate + 8 Isopentenyl diphosphate + H+ => 8 Diphosphate + Undecaprenyl diphosphate  (cytosol)
   Genes: k141_83_119 or (k141_48_53 and k141_83_119)

22. 1-hydroxy-2-methyl-2-(E)-butenyl 4-diphosphate reductase (ipdp), EC 1.17.1.2
   1-hydroxy-2-methyl-2-(E)-butenyl 4-diphosphate + H+ + Nicotinamide adenine dinucleotide - reduced => H2O + Isopentenyl diphosphate + Nicotinamide adenine dinucleotide  (cytosol)
   Genes: k141_91_199

23. Pyridoxine 5'-phosphate synthase
   1-deoxy-D-xylulose 5-phosphate + Nicotinamide adenine dinucleotide + O-Phospho-4-hydroxy-L-threonine => CO2 + 2 H2O + H+ + Nicotinamide adenine dinucleotide - reduced + Pyridoxine 5'-phosphate + Phosphate  (cytosol)
   Genes: k141_91_216 or k141_93_20 or (k141_91_216 and k141_93_20)

24. Pyridoxine 5'-phosphate oxidase, EC 1.4.3.5
   O2 + Pyridoxine 5'-phosphate => Hydrogen peroxide + Pyridoxal 5'-phosphate  (cytosol)
   Genes: k141_97_68

25. D-alanine transaminase
   D-Alanine + Pyridoxal 5'-phosphate => Pyridoxamine 5'-phosphate + Pyruvate  (cytosol)
   Genes: k141_43_58 or k141_8_12

26. Pyridoxamine 5'-phosphate oxidase, EC 1.4.3.5
   H2O + O2 + Pyridoxamine 5'-phosphate => Hydrogen peroxide + Ammonium + Pyridoxal 5'-phosphate  (cytosol)
   Genes: k141_97_68

27. Alanine transaminase
   L-Alanine + Pyridoxal 5'-phosphate => Pyridoxamine 5'-phosphate + Pyruvate  (cytosol)
   Genes: k141_43_58 or k141_8_12

28. Pyridoxal 5-phosphate phosphatase, EC 3.1.3.74
   H2O + Pyridoxal 5'-phosphate => Phosphate + Pyridoxal  (cytosol)
   Genes: k141_61_55

29. Pyridoxal kinase, EC 2.7.1.35
   ATP + Pyridoxal => ADP + H+ + Pyridoxal 5'-phosphate  (cytosol)
   Genes: k141_83_124

30. Pyridoxal 5-phosphate synthase, EC 4.3.3.6
   Glyceraldehyde 3-phosphate + L-Glutamine + D-Ribulose 5-phosphate <=> L-Glutamate + 3 H2O + H+ + Phosphate + Pyridoxal 5'-phosphate  (cytosol)

31. Glutamyl-tRNA synthetase, EC 6.1.1.17, 6.1.1.24
   ATP + L-Glutamate + TRNA (Glu) => AMP + L-Glutamyl-tRNA(Glu) + Diphosphate  (cytosol)
   Genes: k141_100_11 or k141_25_125

32. Glutamyl-tRNA reductase, EC 1.2.1.70
   L-Glutamyl-tRNA(Glu) + H+ + Nicotinamide adenine dinucleotide phosphate - reduced => L-Glutamate 1-semialdehyde + Nicotinamide adenine dinucleotide phosphate + TRNA (Glu)  (cytosol)

33. Glutamate-1-semialdehyde aminotransferase, EC 5.4.3.8
   L-Glutamate 1-semialdehyde <=> 5-Amino-4-oxopentanoate  (cytosol)

34. Porphobilinogen synthase, EC 4.2.1.24
   2 5-Amino-4-oxopentanoate => 2 H2O + H+ + Porphobilinogen  (cytosol)

35. O-Phospho-4-hydroxy-L-threonine:2-oxoglutarate aminotransferase, EC 2.6.1.52
   L-Glutamate + 2-Oxo-3-hydroxy-4-phosphobutanoate <=> 2-Oxoglutarate + O-Phospho-4-hydroxy-L-threonine  (cytosol)
   Genes: k141_61_62

36. 2-oxoglutarate decarboxylase, EC 4.1.1.71
   2-Oxoglutarate + H+ + Thiamine diphosphate => CO2 + Succinate semialdehyde-thiamin diphosphate anion  (cytosol)
   Genes: k141_91_60

37. 2-succinyl-6-hydroxy-2,4-cyclohexadiene 1-carboxylate synthase
   Isochorismate + Succinate semialdehyde-thiamin diphosphate anion => 2-Succinyl-6-hydroxy-2,4-cyclohexadiene-1-carboxylate + Pyruvate + Thiamine diphosphate  (cytosol)
   Genes: k141_91_60

38. O-succinylbenzoate-CoA synthase, EC 4.2.1.113
   2-Succinyl-6-hydroxy-2,4-cyclohexadiene-1-carboxylate => H2O + O-Succinylbenzoate  (cytosol)

39. O-succinylbenzoate-CoA ligase, EC 6.2.1.26
   ATP + Coenzyme A + O-Succinylbenzoate => AMP + Diphosphate + O-Succinylbenzoyl-CoA  (cytosol)
   Genes: k141_91_379

40. 1,4-dihydroxy-2-napthoyl-CoA synthase
   H+ + O-Succinylbenzoyl-CoA => 1,4-dihydroxy-2-napthoyl-CoA + H2O  (cytosol)
   Genes: k141_91_59

41. 1,4-dihydroxy-2-napthoyl-CoA thioesterase
   1,4-dihydroxy-2-napthoyl-CoA + H2O => Coenzyme A + 1,4-Dihydroxy-2-naphthoate + H+  (cytosol)

42. Naphthoate synthase, EC 4.1.3.36
   O-Succinylbenzoyl-CoA => Coenzyme A + 1,4-Dihydroxy-2-naphthoate  (cytosol)
   Genes: k141_91_59

43. Thiamin pyrophosphatase, EC 3.6.1.-, 3.6.1.15
   H2O + Thiamine diphosphate => H+ + Phosphate + Thiamin monophosphate  (cytosol)
   Genes: k141_48_157

44. Thiamine-phosphate kinase, EC 2.7.4.16
   ATP + Thiamin monophosphate => ADP + Thiamine diphosphate  (cytosol)
   Genes: k141_100_142

45. 2-succinyl-5-enolpyruvyl-6-hydroxy-3-cyclohexene-1-carboxylate synthase, EC 2.2.1.9
   2-Oxoglutarate + H+ + Isochorismate => 2-succinyl-5-enolpyruvyl-6-hydroxy-3-cyclohexene-1-carboxylate + CO2  (cytosol)
   Genes: k141_91_60

46. 2-succinyl-6-hydroxy-2,4-cyclohexadiene 1-carboxylate synthase, EC 4.2.99.20
   2-succinyl-5-enolpyruvyl-6-hydroxy-3-cyclohexene-1-carboxylate => 2-Succinyl-6-hydroxy-2,4-cyclohexadiene-1-carboxylate + Pyruvate  (cytosol)
   Genes: k141_91_60

47. 4-Hydroxy-L-threonine synthase, EC 4.2.3.1
   H2O + O-Phospho-4-hydroxy-L-threonine => 4-Hydroxy-L-threonine + Phosphate  (cytosol)
   Genes: k141_53_28

48. 4-Hydroxy-L-threonine kinase, EC 2.7.1
   4-Hydroxy-L-threonine + ATP => ADP + H+ + O-Phospho-4-hydroxy-L-threonine  (cytosol)

49. Pyridoxine 5-phosphate phosphatase, EC 3.1.3.74
   H2O + Pyridoxine 5'-phosphate => Phosphate + Pyridoxine  (cytosol)
   Genes: k141_61_55

50. Pyridoxine kinase, EC 2.7.1.35
   ATP + Pyridoxine => ADP + H+ + Pyridoxine 5'-phosphate  (cytosol)
   Genes: k141_83_124

51. Thiazole phosphate synthesis
   ATP + L-Cysteine + 1-deoxy-D-xylulose 5-phosphate + L-Tyrosine => 4-Hydroxy-benzyl alcohol + 4-Methyl-5-(2-phosphoethyl)-thiazole + L-Alanine + AMP + CO2 + H2O + H+ + Diphosphate  (cytosol)
   Genes: k141_104_35 or k141_67_114 or k141_9_24 or k141_9_29 or (k141_67_114 and k141_9_24) or (k141_9_24 and k141_9_25 and k141_9_29) or (k141_9_24 and k141_9_25 and k141_9_29 and k141_9_31) or (k141_67_114 and k141_9_24 and k141_9_25 and k141_9_29 and k141_9_31)

52. Thiamine-phosphate diphosphorylase, EC 2.5.1.3
   2-Methyl-4-amino-5-hydroxymethylpyrimidine diphosphate + 4-Methyl-5-(2-phosphoethyl)-thiazole + H+ => Diphosphate + Thiamin monophosphate  (cytosol)
   Genes: k141_25_171 or k141_9_20 or k141_9_30

53. 8-amino-7-oxononanoate synthase, EC 2.3.1.47
   L-Alanine + H+ + Pimeloyl-CoA <=> 8-Amino-7-oxononanoate + CO2 + Coenzyme A  (cytosol)
   Genes: k141_102_32 or k141_61_29 or k141_97_111

54. Adenosylmethionine-8-amino-7-oxononanoate transaminase, EC 2.6.1.62
   8-Amino-7-oxononanoate + S-Adenosyl-L-methionine <=> S-Adenosyl-4-methylthio-2-oxobutanoate + 7,8-Diaminononanoate  (cytosol)
   Genes: k141_97_112

55. Dethiobiotin synthase, EC 6.3.3.3
   ATP + CO2 + 7,8-Diaminononanoate => ADP + Dethiobiotin + 3 H+ + Phosphate  (cytosol)
   Genes: k141_97_108

56. Biotin synthase (ala-L producing)
   L-Cysteine + Dethiobiotin <=> L-Alanine + Biotin + 2 H+  (cytosol)
   Genes: k141_97_113

57. Biotin synthase, EC 2.8.1.6
   Dethiobiotin + 2 Sulfur <=> Biotin + Hydrogen sulfide  (cytosol)
   Genes: k141_104_36 or k141_97_113

58. Biotin synthase, EC 2.8.1.6
   S-Adenosyl-L-methionine + Dethiobiotin + Sulfur => Biotin + 5'-Deoxyadenosine + H+ + L-Methionine  (cytosol)
   Genes: k141_97_113

59. 5'-deoxyadenosine nuclosidase
   5'-Deoxyadenosine + H2O => 5'-deoxyribose + Adenine  (cytosol)
   Genes: k141_83_149

60. DTBTST
   2 S-Adenosyl-L-methionine + Dethiobiotin + Sulfur => Biotin + 2 5'-Deoxyadenosine + 2 L-Methionine  (cytosol)
   Genes: k141_97_113

61. Adenosyl cobinamide kinase, EC 2.7.1.156
   Adenosyl cobinamide + ATP => Adenosyl cobinamide phosphate + ADP + H+  (cytosol)
   Genes: k141_102_18

62. S-adenosylmethione:2-demthylmenaquinole methyltransferase (menaquinone 8), EC 2.1.1.163
   2-Demethylmenaquinol 8 + S-Adenosyl-L-methionine => S-Adenosyl-L-homocysteine + H+ + Menaquinol 8  (cytosol)
   Genes: k141_71_131 or k141_91_158

63. 4-amino-2-methyl-5-phosphomethylpyrimidine synthetase
   5-amino-1-(5-phospho-D-ribosyl)imidazole + H2O + Nicotinamide adenine dinucleotide => 4-Amino-2-methyl-5-phosphomethylpyrimidine + 2 Formate + 3 H+ + Nicotinamide adenine dinucleotide - reduced  (cytosol)
   Genes: k141_9_28

64. Phosphomethylpyrimidine kinase, EC 2.7.4.7
   4-Amino-2-methyl-5-phosphomethylpyrimidine + ATP => 2-Methyl-4-amino-5-hydroxymethylpyrimidine diphosphate + ADP  (cytosol)
   Genes: k141_25_171 or k141_83_124

65. Aspartate 1-decarboxylase, EC 4.1.1.11, 4.1.1.15
   L-Aspartate + H+ => Beta-Alanine + CO2  (cytosol)
   Genes: k141_25_72 or k141_97_51

66. Pantothenate synthase, EC 6.3.2.1
   Beta-Alanine + ATP + (R)-Pantoate => AMP + H+ + (R)-Pantothenate + Diphosphate  (cytosol)
   Genes: k141_97_52

67. L-aspartate oxidase
   L-Aspartate + Ubiquinone-8 => H+ + Iminoaspartate + Ubiquinol-8  (cytosol)
   Genes: k141_4_14

68. L-aspartate oxidase, EC 1.5.99
   L-Aspartate + Fumarate => H+ + Iminoaspartate + Succinate  (cytosol)
   Genes: k141_4_14

69. L-aspartate oxidase, EC 1.4.3.16
   L-Aspartate + O2 => Hydrogen peroxide + H+ + Iminoaspartate  (cytosol)
   Genes: k141_4_14

70. 6-carboxyhexanoate-CoA ligase, EC 6.2.1.14
   ATP + Coenzyme A + Pimelate => AMP + Pimeloyl-CoA + Diphosphate  (cytosol)

71. 3,4-Dihydroxy-2-butanone-4-phosphate synthase, EC 4.1.99.12
   D-Ribulose 5-phosphate => 3,4-dihydroxy-2-butanone 4-phosphate + Formate  (cytosol)
   Genes: k141_104_15 or k141_18_21

72. Riboflavin synthase, EC 2.5.1.78, 2.5.1.9
   4-(1-D-Ribitylamino)-5-aminouracil + 3,4-dihydroxy-2-butanone 4-phosphate => 6,7-Dimethyl-8-(1-D-ribityl)lumazine + 2 H2O + Phosphate  (cytosol)
   Genes: k141_91_235 or k141_91_381 or (k141_91_235 and k141_91_381)

73. Riboflavin synthase, EC 2.5.1.9
   2 6,7-Dimethyl-8-(1-D-ribityl)lumazine => 4-(1-D-Ribitylamino)-5-aminouracil + Riboflavin C17H20N4O6  (cytosol)
   Genes: k141_91_235 or k141_91_381 or (k141_91_235 and k141_91_381)

74. Riboflavin kinase, EC 2.7.1.26
   ATP + Riboflavin C17H20N4O6 => ADP + FMN C17H19N4O9P + H+  (cytosol)
   Genes: k141_67_190

75. FMN adenylyltransferase, EC 2.7.7.2
   ATP + FMN C17H19N4O9P + H+ => Flavin adenine dinucleotide oxidized + Diphosphate  (cytosol)
   Genes: k141_67_190

76. FMN reductase, EC 1.5.1.-, 1.5.1.38, 1.5.1.39
   FMN C17H19N4O9P + H+ + Nicotinamide adenine dinucleotide phosphate - reduced => Reduced FMN + Nicotinamide adenine dinucleotide phosphate  (cytosol)
   Genes: k141_53_21

77. 2,3-dihydroxybenzoylserine hydrolase
   2,3-dihydroxybenzoylserine + H2O => 2,3-Dihydroxybenzoate + L-Serine  (cytosol)

78. 2,3-dihydro-2,3-dihydroxybenzoate dehydrogenase, EC 1.3.1.28
   2,3-Dihydro-2,3-dihydroxybenzoate + Nicotinamide adenine dinucleotide <=> 2,3-Dihydroxybenzoate + H+ + Nicotinamide adenine dinucleotide - reduced  (cytosol)
   Genes: k141_0_44 or k141_23_12

79. 1-Deoxy-D-xylulose kinase, EC 2.7.1
   ATP + 1-deoxy-D-xylulose => ADP + 1-deoxy-D-xylulose 5-phosphate + H+  (cytosol)
   Genes: k141_25_138

80. Erythrose 4-phosphate dehydrogenase, EC 1.2.1.72
   D-Erythrose 4-phosphate + H2O + Nicotinamide adenine dinucleotide <=> 4-Phospho-D-erythronate + 2 H+ + Nicotinamide adenine dinucleotide - reduced  (cytosol)
   Genes: k141_60_94

81. Erythronate 4-phosphate (4per) dehydrogenase, EC 1.1.1.290
   4-Phospho-D-erythronate + Nicotinamide adenine dinucleotide <=> H+ + Nicotinamide adenine dinucleotide - reduced + 2-Oxo-3-hydroxy-4-phosphobutanoate  (cytosol)
   Genes: k141_4_78 or k141_91_116

82. GDP diphosphokinase, EC 2.7.6.5
   ATP + GDP => AMP + H+ + Guanosine 3',5'-bis(diphosphate)  (cytosol)
   Genes: k141_59_63 or k141_97_132

83. Guanosine-3',5'-bis(diphosphate) 3'-diphosphatase, EC 3.1.7.2
   H2O + Guanosine 3',5'-bis(diphosphate) => GDP + Diphosphate  (cytosol)
   Genes: k141_59_63 or k141_91_191

84. Glutathione oxidoreductase, EC 1.8.1.7
   Oxidized glutathione + H+ + Nicotinamide adenine dinucleotide phosphate - reduced <=> 2 Reduced glutathione + Nicotinamide adenine dinucleotide phosphate  (cytosol)
   Genes: k141_53_17 or k141_91_65

85. Glutathione hydralase (periplasmic), EC 3.4.19.13
   Reduced glutathione + H2O => Cys Gly + L-Glutamate  (periplasm)

86. GTP cyclohydrolase I, EC 3.5.4.16
   GTP + H2O => 2-Amino-4-hydroxy-6-(erythro-1,2,3-trihydroxypropyl)dihydropteridine triphosphate + Formate + H+  (cytosol)
   Genes: k141_93_7

87. Dihydroneopterin triphosphate pyrophosphatase, EC 3.6.1.67
   2-Amino-4-hydroxy-6-(erythro-1,2,3-trihydroxypropyl)dihydropteridine triphosphate + H2O => Dihydroneopterin monophosphate + H+ + Diphosphate  (cytosol)
   Genes: k141_105_97 or k141_67_144 or k141_95_10 or k141_97_48

88. Dihydroneopterin monophosphate dephosphorylase, EC 3.6.1.-
   Dihydroneopterin monophosphate + H2O => Dihydroneopterin + Phosphate  (cytosol)
   Genes: k141_105_97 or k141_95_10

89. Dihydroneopterin aldolase reversible, EC 4.1.2.25
   Dihydroneopterin <=> 6-hydroxymethyl dihydropterin + Glycolaldehyde  (cytosol)
   Genes: k141_18_157 or k141_43_66

90. 6-hydroxymethyl-dihydropterin pyrophosphokinase, EC 2.7.6.3
   6-hydroxymethyl dihydropterin + ATP => 6-hydroxymethyl-dihydropterin pyrophosphate + AMP + H+  (cytosol)
   Genes: k141_48_103 or k141_93_59

91. GTP cyclohydrolase II (25drapp), EC 3.5.4.25
   GTP + 3 H2O => 2,5-Diamino-6-(ribosylamino)-4-(3H)-pyrimidinone 5'-phosphate + Formate + 2 H+ + Diphosphate  (cytosol)
   Genes: k141_18_21

92. Diaminohydroxyphosphoribosylaminopryrimidine deaminase (25drapp), EC 3.5.4.26
   2,5-Diamino-6-(ribosylamino)-4-(3H)-pyrimidinone 5'-phosphate + H2O + H+ => 5-Amino-6-(5'-phosphoribosylamino)uracil + Ammonium  (cytosol)
   Genes: k141_83_117

93. 5-amino-6-(5-phosphoribosylamino)uracil reductase, EC 1.1.1.193
   5-Amino-6-(5'-phosphoribosylamino)uracil + H+ + Nicotinamide adenine dinucleotide phosphate - reduced => 5-Amino-6-(5'-phosphoribitylamino)uracil + Nicotinamide adenine dinucleotide phosphate  (cytosol)
   Genes: k141_83_117

94. Pyrimidine phosphatase, EC 3.1.3.-, 3.1.3.104
   5-Amino-6-(5'-phosphoribitylamino)uracil + H2O => 4-(1-D-Ribitylamino)-5-aminouracil + Phosphate  (cytosol)
   Genes: k141_93_106 or (k141_91_235 and k141_91_381)

95. GTP diphosphokinase, EC 2.7.6.5
   ATP + GTP => AMP + Guanosine 3'-diphosphate 5'-triphosphate + H+  (cytosol)
   Genes: k141_59_63 or k141_97_132

96. Guanosine 3'-diphosphate 5'-triphosphate 3'-diphosphatase, EC 3.1.7.2
   Guanosine 3'-diphosphate 5'-triphosphate + H2O => GTP + Diphosphate  (cytosol)
   Genes: k141_59_63 or k141_91_191

97. Guanosine-5'-triphosphate,3'-diphosphate diphosphatase, EC 3.6.1.11, 3.6.1.40
   Guanosine 3'-diphosphate 5'-triphosphate + H2O => H+ + Phosphate + Guanosine 3',5'-bis(diphosphate)  (cytosol)
   Genes: k141_105_129

98. Hydroxyethylthiazole kinase, EC 2.7.1.50
   4-Methyl-5-(2-hydroxyethyl)-thiazole + ATP => 4-Methyl-5-(2-phosphoethyl)-thiazole + ADP + H+  (cytosol)
   Genes: k141_104_35 or k141_93_16 or k141_9_30

99. Hydroxymethylpyrimidine kinase (ATP), EC 2.7.1.49
   4-Amino-5-hydroxymethyl-2-methylpyrimidine + ATP => 4-Amino-2-methyl-5-phosphomethylpyrimidine + ADP + H+  (cytosol)
   Genes: k141_25_171 or k141_83_124

100. Isochorismate synthase, EC 5.4.4.2
   Chorismate <=> Isochorismate  (cytosol)
   Genes: k141_91_60 or k141_91_61

101. Isochorismatase, EC 3.3.2.1
   H2O + Isochorismate => 2,3-Dihydro-2,3-dihydroxybenzoate + Pyruvate  (cytosol)

102. Lipoate-ATP adenylate transferase, EC 2.7.7.63, 6.3.1.20
   ATP + Lipoate + H+ => Lipoyl-AMP + Diphosphate  (cytosol)
   Genes: k141_53_18

103. Lipoyl-adenylate protein ligase
   Lipoyl-AMP => AMP + Lipoate (protein bound)  (cytosol)
   Genes: k141_53_18

104. 3-methyl-2-oxobutanoate hydroxymethyltransferase, EC 2.1.2.11
   3-Methyl-2-oxobutanoate + H2O + 5,10-Methylenetetrahydrofolate => 2-Dehydropantoate + 5,6,7,8-Tetrahydrofolate  (cytosol)
   Genes: k141_91_407

105. 2-dehydropantoate 2-reductase, EC 1.1.1.169
   2-Dehydropantoate + H+ + Nicotinamide adenine dinucleotide phosphate - reduced => Nicotinamide adenine dinucleotide phosphate + (R)-Pantoate  (cytosol)
   Genes: k141_91_171

106. NAD diphosphatase, EC 3.6.1.22, 3.6.1.9
   H2O + Nicotinamide adenine dinucleotide => AMP + 2 H+ + NMN  (cytosol)
   Genes: k141_43_97 or k141_97_48

107. Nicotinamide-nucleotide adenylyltransferase, EC 2.7.7.1, 2.7.7.18
   ATP + H+ + NMN => Nicotinamide adenine dinucleotide + Diphosphate  (cytosol)
   Genes: k141_50_50

108. Nicotinamide-nucleotide amidase, EC 3.5.1.42
   H2O + NMN => Ammonium + Nicotinate D-ribonucleotide  (cytosol)
   Genes: k141_43_123

109. NAD kinase, EC 2.7.1.23
   ATP + Nicotinamide adenine dinucleotide => ADP + H+ + Nicotinamide adenine dinucleotide phosphate  (cytosol)
   Genes: k141_93_21

110. NAD synthase (nh3), EC 6.3.1.5, 6.3.5.1
   ATP + Deamino-NAD+ + Ammonium => AMP + H+ + Nicotinamide adenine dinucleotide + Diphosphate  (cytosol)
   Genes: k141_37_34

111. Phosphopantothenate-cysteine ligase, EC 6.3.2.5
   D-4'-Phosphopantothenate + CTP + L-Cysteine => N-((R)-4-Phosphopantothenoyl)-L-cysteine + CMP + H+ + Diphosphate  (cytosol)
   Genes: k141_97_61

112. Phosphopantothenoylcysteine decarboxylase, EC 4.1.1.36
   N-((R)-4-Phosphopantothenoyl)-L-cysteine + H+ => CO2 + Pantetheine 4'-phosphate  (cytosol)
   Genes: k141_97_61

113. Pantetheine-phosphate adenylyltransferase, EC 2.7.7.3
   ATP + H+ + Pantetheine 4'-phosphate => Dephospho-CoA + Diphosphate  (cytosol)
   Genes: k141_48_23

114. Dephospho-CoA kinase, EC 2.7.1.24
   ATP + Dephospho-CoA => ADP + Coenzyme A + H+  (cytosol)
   Genes: k141_40_19

115. Pyridoxamine kinase, EC 2.7.1.35
   ATP + Pyridoxamine => ADP + H+ + Pyridoxamine 5'-phosphate  (cytosol)
   Genes: k141_83_124

116. L threonine phosphate decarboxylase, EC 4.1.1.81
   H+ + L-Threonine O-3-phosphate => D-1-Aminopropan-2-ol O-phosphate + CO2  (cytosol)
   Genes: k141_102_12

117. Tyrosine lyase, EC 4.1.99.19
   S-Adenosyl-L-methionine + Nicotinamide adenine dinucleotide phosphate - reduced + L-Tyrosine => P-Cresol + 5'-Deoxyadenosine + Dehydroglycine + H+ + L-Methionine + Nicotinamide adenine dinucleotide phosphate  (cytosol)
   Genes: k141_9_29

118. Uroporphyrinogen-III synthase, EC 4.2.1.75
   Hydroxymethylbilane => H2O + Uroporphyrinogen III  (cytosol)
   Genes: k141_105_19

119. Uroporphyrinogen methyltransferase, EC 2.1.1.107
   2 S-Adenosyl-L-methionine + Uroporphyrinogen III => 2 S-Adenosyl-L-homocysteine + Dihydrosirohydrochlorin + H+  (cytosol)
   Genes: k141_105_19

120. Sirohydrochlorin dehydrogenase (NAD), EC 1.3.1.76
   Dihydrosirohydrochlorin + Nicotinamide adenine dinucleotide => H+ + Nicotinamide adenine dinucleotide - reduced + Sirohydrochlorin  (cytosol)
   Genes: k141_105_19

121. Sirohydrochlorin ferrochelatase, EC 4.99.1.4
   Fe2+ + Sirohydrochlorin => 3 H+ + Siroheme  (cytosol)
   Genes: k141_105_19

122. Uroporphyrinogen decarboxylase (uroporphyrinogen III), EC 4.1.1.37
   4 H+ + Uroporphyrinogen III => 4 CO2 + Coproporphyrinogen III  (cytosol)

123. Coproporphyrinogen oxidase (O2 required), EC 1.3.3.3
   Coproporphyrinogen III + 2 H+ + O2 => 2 CO2 + 2 H2O + Protoporphyrinogen IX  (cytosol)
   Genes: k141_18_140

124. Protoporphyrinogen oxidase (aerobic), EC 1.3.3.4
   1.5 O2 + Protoporphyrinogen IX => 3 H2O + Protoporphyrin  (cytosol)
   Genes: k141_83_116

125. Ferrochelatase, EC 4.99.1.1
   Fe2+ + Protoporphyrin => 2 H+ + Protoheme  (cytosol)

126. Oxygen Independent coproporphyrinogen-III oxidase, EC 1.3.98.3, 1.3.99.22
   2 S-Adenosyl-L-methionine + Coproporphyrinogen III => 2 CO2 + 2 5'-Deoxyadenosine + 2 L-Methionine + Protoporphyrinogen IX  (cytosol)
   Genes: k141_18_140

127. Iron-sulfur cluster damage (peroxide, spontaneous)
   2 [4Fe-4S] iron-sulfur cluster + Hydrogen peroxide + 2 H+ => 2 [3Fe-4S] damaged iron-sulfur cluster + 2 Iron (Fe3+) + 2 H2O  (cytosol)
   Genes: none (spontaneous)

128. Iron-sulfur cluster repair
   [3Fe-4S] damaged iron-sulfur cluster + Fe2+ => [4Fe-4S] iron-sulfur cluster  (cytosol)
   Genes: k141_105_140

Subsystem: Cofactor and Prosthetic Group Biosynthesis